Path2Models BMID000000141519: D-Alanine metabolism
Organism: Escherichia coli O103:H2 (strain 12009 / EHEC)
2 reactions and 8 genes.
The model assigns no subsystems; reactions are grouped by the KEGG pathway of their KEGG reaction, so a group may be only a fragment of its pathway. Arrows are two-way because the pipeline did not curate directions.

1. D-alanine:D-alanine ligase (ADP-forming) (MNXR614_i), EC 6.3.2.4
   H(+) + D-alanyl-D-alanine + ADP + phosphate <=> 2 D-alanine zwitterion + ATP  (intracellular)
   Genes: ECO103_0094 or ECO103_0356 or MetaCyc_GJA9_95_MONOMER or MetaCyc_GJA9_366_MONOMER
   KEGG R01150

2. alanine racemase (MNXR626_i), EC 5.1.1.1
   D-alanine zwitterion <=> L-alanine zwitterion  (intracellular)
   Genes: ECO103_1292 or ECO103_4802 or MetaCyc_GJA9_1329_MONOMER or MetaCyc_GJA9_4985_MONOMER
   KEGG R00401

Genes: ECO103_0094, ECO103_0356, MetaCyc_GJA9_95_MONOMER, MetaCyc_GJA9_366_MONOMER, ECO103_1292, ECO103_4802, MetaCyc_GJA9_1329_MONOMER, MetaCyc_GJA9_4985_MONOMER